Model Exported from COBRA Toolbox (emilpaulitz/PCM): MetaCyc:methylerythritol phosphate pathway I
Organism: an organism or community that the file does not name
12 reactions and 8 genes.

1. CDP-ME_kinase, EC 2.7.1.148
   Adenosine 5-triphosphate + 4-Cytidine_5-diphospho-2-C-methyl-D-erythritol + 0.487235 prot_G00525 → Adenosine 5-diphosphate + H+, proton + 2-Phospho-4-cytidine_5-diphospho-2-C-methyl-D-erythritol  (chloroplast)
   Genes: ATTul_0_2G26250
   Rhea 18437, 18438; KEGG R05634; MetaNetX MNXR153163

2. 1-deoxy-D-xylulose-5-phosphate_isomeroreductase (reversible), EC 1.1.1.267
   NADPH + H+, proton + 1-Deoxy-D-xylulose_5-phosphate + 2.7279 prot_G01540 → NADP+ + 2-C-Methyl-D-erythritol_4-phosphate  (chloroplast)
   Genes: ATTul_0_5G61020
   Rhea 13717, 13718; KEGG R05688; MetaNetX MNXR153413

3. 1-deoxy-D-xylulose-5-phosphate_isomeroreductase, EC 1.1.1.267
   NADP+ + 2-C-Methyl-D-erythritol_4-phosphate + 2.7279 prot_G01540 → NADPH + H+, proton + 1-Deoxy-D-xylulose_5-phosphate  (chloroplast)
   Genes: ATTul_0_5G61020
   Rhea 13717, 13718; KEGG R05688; MetaNetX MNXR153413

4. 1-deoxy-D-xylulose-5-phosphate_synthase, EC 2.2.1.7
   Pyruvate + H+, proton + Glyceraldehyde 3-phosphate + 31.6148 prot_G00767 → 1-Deoxy-D-xylulose_5-phosphate + CO2, carbon dioxide  (chloroplast)
   Genes: ATTul_0_3G30680
   Rhea 12605, 12606; KEGG R05636; MetaNetX MNXR153417

5. 1-deoxy-D-xylulose-5-phosphate_synthase, EC 2.2.1.7
   Pyruvate + H+, proton + Glyceraldehyde 3-phosphate + 33.4733 prot_G01172 → 1-Deoxy-D-xylulose_5-phosphate + CO2, carbon dioxide  (chloroplast)
   Genes: ATTul_0_4G23350
   Rhea 12605, 12606; KEGG R05636; MetaNetX MNXR153417

6. 2-C-methyl-D-erythritol 4-phosphate cytidylyltransferase, EC 2.7.7.60
   H+, proton + 2-C-Methyl-D-erythritol_4-phosphate + Cytidine triphosphate + 0.310395 prot_G00542 → Diphosphate, Pyrophosphate + 4-Cytidine_5-diphospho-2-C-methyl-D-erythritol  (chloroplast)
   Genes: ATTul_0_2G11560
   Rhea 13429, 13430; KEGG R05633; MetaNetX MNXR153215

7. 2-C-methyl-D-erythritol_4-phosphate_cytidylyltransferase (reversible), EC 2.7.7.60
   Diphosphate, Pyrophosphate + 4-Cytidine_5-diphospho-2-C-methyl-D-erythritol + 0.310395 prot_G00542 → H+, proton + 2-C-Methyl-D-erythritol_4-phosphate + Cytidine triphosphate  (chloroplast)
   Genes: ATTul_0_2G11560
   Rhea 13429, 13430; KEGG R05633; MetaNetX MNXR153215

8. 2-Phospho-4-(cytidine 5'-diphospho)-2-C-methyl-D-erythritol CMP-lyase (cyclizing), EC 4.6.1.12
   2-Phospho-4-cytidine_5-diphospho-2-C-methyl-D-erythritol + 2.29444 prot_G00247 → 2-C-Methyl-D-erythritol 2 4-cyclodiphosphate + Cytidine 5-monophosphate  (chloroplast)
   Genes: ATTul_0_1G56970
   Rhea 23864, 23865; KEGG R05637; MetaNetX MNXR188381

9. isopentenyl-diphosphate Delta3-Delta2-isomerase, EC 5.3.3.2
   [PR0101] Isopentenyl_diphosphate + 0.000255203 prot_G00670 → Dimethylallyl_diphosphate  (chloroplast)
   Genes: ATTul_0_3G11840
   Rhea 23284, 23285; KEGG R01123; MetaNetX MNXR100796

10. isopentenyl-diphosphate Delta3-Delta2-isomerase (reversible), EC 5.3.3.2
   Dimethylallyl_diphosphate + 0.000255203 prot_G00670 → [PR0101] Isopentenyl_diphosphate  (chloroplast)
   Genes: ATTul_0_3G11840
   Rhea 23284, 23285; KEGG R01123; MetaNetX MNXR100796

11. isopentenyl-diphosphate Delta3-Delta2-isomerase, EC 5.3.3.2
   [PR0101] Isopentenyl_diphosphate + 0.000257832 prot_G01262 → Dimethylallyl_diphosphate  (chloroplast)
   Genes: ATTul_0_5G24010
   Rhea 23284, 23285; KEGG R01123; MetaNetX MNXR100796

12. isopentenyl-diphosphate Delta3-Delta2-isomerase (reversible), EC 5.3.3.2
   Dimethylallyl_diphosphate + 0.000257832 prot_G01262 → [PR0101] Isopentenyl_diphosphate  (chloroplast)
   Genes: ATTul_0_5G24010
   Rhea 23284, 23285; KEGG R01123; MetaNetX MNXR100796

Genes: ATTul_0_2G26250, ATTul_0_5G61020, ATTul_0_3G30680, ATTul_0_4G23350, ATTul_0_2G11560, ATTul_0_3G11840, ATTul_0_5G24010, ATTul_0_1G56970